Alanine and Aspartate Metabolism in an organism or community that the file does not name
Subsystem of ModelinRefCondition_pre6a (SystemsBioinformatics/cbmpy), a genome-scale metabolic model of an organism or community that the file does not name. It holds 6 reactions.
The model file names no subsystems; reactions are grouped by the subsystem or pathway that their identifiers have in BiGG, VMH, KEGG or MetaCyc, so a group may be only a fragment of its pathway.

1. alanine racemase, EC 5.1.1.1
   L-Alanine <=> D-Alanine  (cytosol)

2. aspartate-semialdehyde dehydrogenase, irreversible
   H+ + NADPH + 4-Phospho-L-aspartate => NADP+ + Phosphate + L-Aspartate 4-semialdehyde  (cytosol)

3. L-asparaginase, EC 3.5.1.1, 3.5.1.38, 3.5.5.4
   H2O + L-Asparagine => L-Aspartate + Ammonium  (cytosol)

4. aspartate transaminase, EC 2.6.1.1
   2-Oxoglutarate + L-Aspartate <=> L-Glutamate + Oxaloacetate  (cytosol)

5. L-aspartate oxidase, EC 1.4.3.16, 1.4.3.2
   L-Aspartate + H2O + O2 => Ammonium + Oxaloacetate + Hydrogen peroxide  (cytosol)

6. asparagine synthase (glutamine-hydrolysing), EC 6.3.5.4
   ATP + H2O + L-Glutamine + L-Aspartate => H+ + Diphosphate + L-Glutamate + AMP + L-Asparagine  (cytosol)